Drug metabolism in Enterococcus faecalis B2687
Subsystem of AGORA2 Enterococcus faecalis B2687, a genome-scale metabolic model of Enterococcus faecalis B2687, version 2.01. It holds 6 reactions and 7 genes.

- O2 + R788 (Fostamatinib) → CO2 + H+ + phosphate + R406 in the cytosol. Alkaline Phosphatase (Fostamatinib), encoded by 1157389.3.24.peg.
- Chloramphenicol + H+ + NADPH ⇌ H2O + NADP+ + Nitrosochloramphenicol in the cytosol. Chloramphenicol Microbiota nitroreduction, encoded by 1157389.3.699.peg.
- Clonazepam + 3 H+ + 3 NADPH ⇌ 7-Aminoclonazepam + 2 H2O + 3 NADP+ in the cytosol. Clonazepam Microbiota nitroreduction, encoded by 1157389.3.699.peg.
- Gemcitabine + H2O + H+ → 2,2-Difluorodeoxyuridine + Ammonium in the cytosol. Cytidine Deaminase (Gemcitabine), encoded by 1157389.3.484.peg.
- 5-Fluorocytosine + H2O + H+ → 5-Fluorouracil + Ammonium in the cytosol. Cytosine Deaminase (5-Fluorocytosine), encoded by 1157389.3.1347.peg or 1157389.3.1348.peg or 1157389.3.675.peg or 1157389.3.687.peg.
- 3 H+ + 3 NADPH + Nitrazepam, Benzalin, Neozepam ⇌ 7-Amino Nitrozepam + 2 H2O + 3 NADP+ in the cytosol. Nitrazepam Microbiota nitroreduction, encoded by 1157389.3.699.peg.